# Cardiolipin Biosynthesis CL(15:0/16:0/17:0/i-17:0) (SMP0204697)

Organism: Homo sapiens
Category: Metabolic

## Description
Cardiolipin (CL) is an important component of the inner mitochondrial membrane where it constitutes about 20% of the total lipid composition. It is essential for the optimal function of numerous enzymes that are involved in mitochondrial energy metabolism (Wikipedia). Cardiolipin biosynthesis occurs mainly in the mitochondria, but there also exists an alternative synthesis route for CDP-diacylglycerol that takes place in the endoplasmic reticulum. This second route may supplement this pathway. All membrane-localized enzymes are coloured dark green in the image. First, dihydroxyacetone phosphate (or glycerone phosphate) from glycolysis is used by the cytosolic enzyme glycerol-3-phosphate dehydrogenase [NAD(+)] to synthesize sn-glycerol 3-phosphate. Second, the mitochondrial outer membrane enzyme glycerol-3-phosphate acyltransferase esterifies an acyl-group to the sn-1 position of sn-glycerol 3-phosphate to form 1-acyl-sn-glycerol 3-phosphate (lysophosphatidic acid or LPA). Third, the enzyme 1-acyl-sn-glycerol-3-phosphate acyltransferase converts LPA into phosphatidic acid (PA or 1,2-diacyl-sn-glycerol 3-phosphate) by esterifying an acyl-group to the sn-2 position of the glycerol backbone. PA is then transferred to the inner mitochondrial membrane to continue cardiolipin synthesis. Fourth, magnesium-dependent phosphatidate cytidylyltransferase catalyzes the conversion of PA into CDP-diacylglycerol. Fifth, CDP-diacylglycerol--glycerol-3-phosphate 3-phosphatidyltransferase synthesizes phosphatidylglycerophosphate (PGP). Sixth, phosphatidylglycerophosphatase and protein-tyrosine phosphatase dephosphorylates PGP to form phosphatidylglycerol (PG). Last, cardiolipin synthase catalyzes the synthesis of cardiolipin by transferring a phosphatidyl group from a second CDP-diacylglycerol to PG. It requires a divalent metal cation cofactor.

## References
PMID 16678169, PMID 21173190, PMID 22409430, PMID 18238778, PMID 24549054, PMID 7772607, PMID 14702039, PMID 17974005